Metabolic pathways - Curtobacterium flaccumfaciens pv. flaccumfaciens P990 (part 6 of 6)
KEGG pathway cqf01100
Organism: Curtobacterium flaccumfaciens pv. flaccumfaciens P990 (Prokaryotes > Bacteria > Actinomycetota > Curtobacterium)
Projected from a reference pathway through KEGG orthologs, so not all of it need apply to this organism.

Further reactions:
Glycerone <=> Glycerone phosphate. Phosphoenolpyruvate + Glycerone <=> Pyruvate + Glycerone phosphate (R01012, EC 2.7.1.121). Catalysed by phosphoenolpyruvate---glycerone phosphotransferase subunit DhaK: dhaK (GBG65_15520); phosphoenolpyruvate---glycerone phosphotransferase subunit DhaL: dhaL (GBG65_15515); phosphoenolpyruvate---glycerone phosphotransferase subunit DhaM: GBG65_15510.
Glycerone <=> Glycerol. Glycerol + NAD+ <=> Glycerone + NADH + H+ (R01034, EC 1.1.1.6). Catalysed by glycerol dehydrogenase: GBG65_04545.
Agmatine <=> N-Carbamoylputrescine. Agmatine + H2O <=> N-Carbamoylputrescine + Ammonia (R01416, EC 3.5.3.12). Catalysed by agmatine deiminase: GBG65_06935.
N-Carbamoylputrescine <=> Putrescine. N-Carbamoylputrescine + H2O <=> Putrescine + CO2 + Ammonia (R01152, EC 3.5.1.53). Catalysed by N-carbamoylputrescine amidase: GBG65_06940.
Putrescine <=> 4-Aminobutyraldehyde. Putrescine + Oxygen + H2O <=> 4-Aminobutyraldehyde + Ammonia + Hydrogen peroxide (R01151, EC 1.4.3.10). Catalysed by putrescine oxidase: GBG65_06920.
N-Methylputrescine <=> 1-Methylpyrrolinium. N-Methylputrescine + Oxygen + H+ <=> 1-Methylpyrrolinium + Hydrogen peroxide + Ammonia (R04027, EC 1.4.3.21). Catalysed by primary-amine oxidase: GBG65_07125.
Putrescine <=> N-Acetylputrescine. Acetyl-CoA + Putrescine <=> CoA + N-Acetylputrescine (R01154, EC 2.3.1.57). Catalysed by diamine N-acetyltransferase: GBG65_04985.
3,4-Dihydroxymandelaldehyde <=> 3,4-Dihydroxyphenylethyleneglycol. 3,4-Dihydroxyphenylethyleneglycol + NAD+ <=> 3,4-Dihydroxymandelaldehyde + NADH + H+ (R04880, EC 1.1.1.1). Catalysed by alcohol dehydrogenase, propanol-preferring: GBG65_08445, GBG65_15480.
Creatinine <=> N-Methylhydantoin. Creatinine + H2O <=> N-Methylhydantoin + Ammonia (R02922, EC 3.5.4.21). Catalysed by cytosine/creatinine deaminase: GBG65_15310.
L-Glutamate 5-semialdehyde <=> L-Glutamate. L-Glutamate 5-semialdehyde + NAD+ + H2O <=> L-Glutamate + NADH + H+ (R00245, EC 1.2.1.88). Catalysed by RHH-type transcriptional regulator, proline utilization regulon repressor / proline dehydrogenase / delta 1-pyrroline-5-carboxylate dehydrogenase: GBG65_07500, GBG65_17900.
D-Galactose <=> D-Tagatose (R13545, EC 5.3.1.4). Catalysed by L-arabinose isomerase: araA.
Arabinan <=> L-Arabinose. Arabinan + H2O <=> Arabinan + L-Arabinose (R01762, EC 3.2.1.55). Catalysed by alpha-L-arabinofuranosidase: GBG65_02550.
Lactose <=> alpha-D-Glucose + D-Galactose. Lactose + H2O <=> alpha-D-Glucose + D-Galactose (R01678, EC 3.2.1.23). Catalysed by beta-galactosidase: GBG65_09230.
Raffinose <=> Sucrose. Raffinose + H2O <=> D-Galactose + Sucrose (R01103, EC 3.2.1.22). Catalysed by alpha-galactosidase: GBG65_01970, GBG65_18235.
Raffinose <=> Melibiose. Raffinose + H2O <=> Melibiose + D-Fructose (R02410, EC 3.2.1.26). Catalysed by beta-fructofuranosidase: GBG65_18520.
Melibiose <=> D-Glucose. Melibiose + H2O <=> D-Galactose + D-Glucose (R01101, EC 3.2.1.22). Catalysed by alpha-galactosidase: GBG65_01970, GBG65_18235.
Stachyose <=> D-Gal alpha 1->6D-Gal alpha 1->6D-Glucose. Stachyose + H2O <=> D-Gal alpha 1->6D-Gal alpha 1->6D-Glucose + D-Fructose (R03635, EC 3.2.1.26). Catalysed by beta-fructofuranosidase: GBG65_18520.
D-Gal alpha 1->6D-Gal alpha 1->6D-Glucose <=> D-Galactose. D-Gal alpha 1->6D-Gal alpha 1->6D-Glucose + H2O <=> D-Galactose + Melibiose (R05549, EC 3.2.1.22). Catalysed by alpha-galactosidase: GBG65_01970, GBG65_18235.
Raffinose <=> Stachyose. Stachyose + H2O <=> Raffinose + D-Galactose (R03634, EC 3.2.1.22). Catalysed by alpha-galactosidase: GBG65_01970, GBG65_18235.
sn-Glycerol 3-phosphate <=> Glycerol. sn-Glycerol 3-phosphate + H2O <=> Glycerol + Orthophosphate (R00841, EC 3.1.3.21). Catalysed by glycerol-1-phosphatase: GBG65_04075.
sn-Glycerol 3-phosphate <=> Glycerone phosphate. sn-Glycerol 3-phosphate + NAD+ <=> Glycerone phosphate + NADH + H+ (R00842, EC 1.1.1.94). Catalysed by glycerol-3-phosphate dehydrogenase (NAD(P)+): GBG65_13800.
sn-Glycerol 3-phosphate <=> Glycerone phosphate. sn-Glycerol 3-phosphate + NADP+ <=> Glycerone phosphate + NADPH + H+ (R00844, EC 1.1.1.94). Catalysed by glycerol-3-phosphate dehydrogenase (NAD(P)+): GBG65_13800.
sn-Glycerol 3-phosphate <=> Glycerol. ATP + Glycerol <=> ADP + sn-Glycerol 3-phosphate (R00847, EC 2.7.1.30). Catalysed by glycerol kinase: glpK (GBG65_15530).
sn-Glycerol 3-phosphate <=> Glycerone phosphate. sn-Glycerol 3-phosphate + FAD <=> Glycerone phosphate + FADH2 (R00848, EC 1.1.5.3). Catalysed by glycerol-3-phosphate dehydrogenase: GBG65_02000, GBG65_05180.
1,2-Diacyl-sn-glycerol <=> Phosphatidate. ATP + 1,2-Diacyl-sn-glycerol <=> ADP + Phosphatidate (R02240, EC 2.7.1.107). Catalysed by diacylglycerol kinase (ATP): GBG65_08170.
N-Acetyl-D-glucosamine 6-phosphate <=> D-Glucosamine 6-phosphate. N-Acetyl-D-glucosamine 6-phosphate + H2O <=> D-Glucosamine 6-phosphate + Acetate (R02059, EC 3.5.1.25). Catalysed by N-acetylglucosamine-6-phosphate deacetylase: nagA (GBG65_04835), nagA (GBG65_06115).
N-Acetyl-D-glucosamine 6-phosphate <=> N-Acetylmuramic acid 6-phosphate. (R)-Lactate + N-Acetyl-D-glucosamine 6-phosphate <=> N-Acetylmuramic acid 6-phosphate + H2O (R08555, EC 4.2.1.126). Catalysed by N-acetylmuramic acid 6-phosphate etherase: murQ (GBG65_18125).
Lactosylceramide <=> Globotriaosylceramide. H2O + Globotriaosylceramide <=> D-Galactose + Lactosylceramide (R05961, EC 3.2.1.22). Catalysed by alpha-galactosidase: GBG65_01970, GBG65_18235.
Globotriaosylceramide <=> Globoside. H2O + Globoside <=> N-Acetyl-D-galactosamine + Globotriaosylceramide (R05963, EC 3.2.1.52). Catalysed by hexosaminidase: GBG65_03845, GBG65_09550.
GM3 <=> GM2. GM2 + H2O <=> GM3 + N-Acetyl-D-galactosamine (R06004, EC 3.2.1.52). Catalysed by hexosaminidase: GBG65_03845, GBG65_09550.
CDP-diacylglycerol <=> Phosphatidylglycerophosphate. CDP-diacylglycerol + sn-Glycerol 3-phosphate <=> CMP + Phosphatidylglycerophosphate (R01801, EC 2.7.8.5). Catalysed by CDP-diacylglycerol---glycerol-3-phosphate 3-phosphatidyltransferase: pgsA (GBG65_12835).
CDP-diacylglycerol + Phosphatidylglycerol <=> Cardiolipin. Phosphatidylglycerol + CDP-diacylglycerol <=> Cardiolipin + CMP (R02030, EC 2.7.8.41). Catalysed by cardiolipin synthase (CMP-forming): GBG65_04265.
Cardiolipin <=> Phosphatidylglycerol. 2 Phosphatidylglycerol <=> Cardiolipin + Glycerol (R07390, EC 2.7.8.-). Catalysed by cardiolipin synthase A/B: cls (GBG65_01250).
D-Glucose 6-phosphate <=> D-Glucose. ATP + D-Glucose <=> ADP + D-Glucose 6-phosphate (R00299, EC 2.7.1.2). Catalysed by glucokinase: GBG65_15590; glucokinase: GBG65_06110, GBG65_08125, GBG65_17685.
D-Glucose 6-phosphate <=> D-Fructose 6-phosphate (R00771, EC 5.3.1.9). Catalysed by glucose-6-phosphate isomerase: pgi, GBG65_15150.
Lactosylceramide <=> Glucosylceramide. Lactosylceramide + H2O <=> Glucosylceramide + D-Galactose (R03355, EC 3.2.1.23). Catalysed by beta-galactosidase: GBG65_09230.
Lactosylceramide sulfate <=> Gangliotriaosylceramide-II3 sulfate. Gangliotriaosylceramide-II3 sulfate + H2O <=> Lactosylceramide sulfate + N-Acetyl-D-galactosamine (R12963, EC 3.2.1.52). Catalysed by hexosaminidase: GBG65_03845, GBG65_09550.
Glutathione <=> Cys-Gly. Glutathione + H2O <=> Cys-Gly + L-Glutamate (R00494, EC 3.4.19.13). Catalysed by gamma-glutamyltranspeptidase / glutathione hydrolase: GBG65_08450.
Cys-Gly <=> Glycine + L-Cysteine. Cys-Gly + H2O <=> L-Cysteine + Glycine (R00899, EC 3.4.11.1, 3.4.11.2). Catalysed by leucyl aminopeptidase: GBG65_16500; aminopeptidase N: pepN (GBG65_12230).
Glutathione <=> (5-L-Glutamyl)-L-amino acid. Glutathione + L-Amino acid <=> Cys-Gly + (5-L-Glutamyl)-L-amino acid (R01262, EC 2.3.2.2). Catalysed by gamma-glutamyltranspeptidase / glutathione hydrolase: GBG65_08450.
R-S-Glutathione <=> R-S-Cysteinylglycine. R-S-Glutathione + H2O <=> R-S-Cysteinylglycine + L-Glutamate (R03916, EC 2.3.2.2). Catalysed by gamma-glutamyltranspeptidase / glutathione hydrolase: GBG65_08450.
R-S-Cysteinylglycine <=> S-Substituted L-cysteine. R-S-Cysteinylglycine + H2O <=> S-Substituted L-cysteine + Glycine (R04951, EC 3.4.11.1, 3.4.11.2). Catalysed by leucyl aminopeptidase: GBG65_16500; aminopeptidase N: pepN.
Glutathione disulfide <=> Glutathione. Hydrogen peroxide + 2 Glutathione <=> Glutathione disulfide + 2 H2O (R00274, EC 1.11.1.9). Catalysed by glutathione peroxidase: GBG65_05345.
L-Asparagine <=> L-Aspartate. ATP + L-Aspartate + L-Glutamine + H2O <=> AMP + Diphosphate + L-Asparagine + L-Glutamate (R00578, EC 6.3.5.4). Catalysed by asparagine synthase (glutamine-hydrolysing): GBG65_07005.
ITP <=> IMP. ITP + H2O <=> IMP + Diphosphate (R00720, EC 3.6.1.66). Catalysed by XTP/dITP diphosphohydrolase: rdgB.
ITP <=> IDP. ATP + IDP <=> ADP + ITP (R00722, EC 2.7.4.6). Catalysed by nucleoside-diphosphate kinase: ndk.
Ethanol <=> Acetaldehyde. Ethanol + NADP+ <=> Acetaldehyde + NADPH + H+ (R00746, EC 1.1.1.2). Catalysed by alcohol dehydrogenase (NADP+): GBG65_09070.
Ethanol <=> Acetaldehyde. Ethanol + NAD+ <=> Acetaldehyde + NADH + H+ (R00754, EC 1.1.1.1). Catalysed by alcohol dehydrogenase, propanol-preferring: GBG65_08445, GBG65_15480.
Mannitol <=> D-Fructose. Mannitol + NAD+ <=> D-Fructose + NADH + H+ (R00868, EC 1.1.1.67). Catalysed by mannitol 2-dehydrogenase: GBG65_02645.
D-Sorbitol <=> D-Fructose. D-Sorbitol + NAD+ <=> D-Fructose + NADH + H+ (R00875, EC 1.1.1.14). Catalysed by L-iditol 2-dehydrogenase: GBG65_10895.
Dolichyl phosphate D-mannose <=> GDP-mannose + Dolichyl phosphate. GDP-mannose + Dolichyl phosphate <=> GDP + Dolichyl phosphate D-mannose (R01009, EC 2.4.1.83). Catalysed by dolichol-phosphate mannosyltransferase: GBG65_00330, GBG65_12035.
D-Ribose <=> D-Ribose 5-phosphate. ATP + D-Ribose <=> ADP + D-Ribose 5-phosphate (R01051, EC 2.7.1.15). Catalysed by ribokinase: GBG65_08670.
O-Acetyl-L-homoserine <=> L-Homocysteine. O-Acetyl-L-homoserine + Hydrogen sulfide <=> L-Homocysteine + Acetate (R01287, EC 2.5.1.49). Catalysed by O-acetylhomoserine (thiol)-lyase: GBG65_03040, GBG65_14130, GBG65_14265.
Acyl-[acyl-carrier protein] <=> trans-2,3-Dehydroacyl-[acyl-carrier protein]. Acyl-[acyl-carrier protein] + NADP+ <=> trans-2,3-Dehydroacyl-[acyl-carrier protein] + NADPH + H+ (R01404, EC 1.3.1.104). Catalysed by enoyl-[acyl-carrier protein] reductase III: GBG65_13910.
5-Methylcytosine <=> Thymine. 5-Methylcytosine + H2O <=> Thymine + Ammonia (R01411, EC 3.5.4.1). Catalysed by cytosine/creatinine deaminase: GBG65_15310.
D-Xylose <=> D-Xylulose (R01432, EC 5.3.1.5). Catalysed by xylose isomerase: GBG65_10865.
D-Xylose <=> Xylitol. Xylitol + Oxygen <=> D-Xylose + Hydrogen peroxide (R07152, EC 1.1.3.41). Catalysed by alditol oxidase: GBG65_01645, GBG65_02425.
Deoxycytidine <=> dCMP. dCMP + H2O <=> Deoxycytidine + Orthophosphate (R01664, EC 3.1.3.5). Catalysed by 5'-nucleotidase: GBG65_02730; 5'-nucleotidase: GBG65_09730.
Pyridoxal <=> Pyridoxine. Pyridoxine + NADP+ <=> Pyridoxal + NADPH + H+ (R01708, EC 1.1.1.65). Catalysed by pyridoxine 4-dehydrogenase: GBG65_06315.
O-Acetyl-L-homoserine <=> L-Homoserine. Acetyl-CoA + L-Homoserine <=> CoA + O-Acetyl-L-homoserine (R01776, EC 2.3.1.31). Catalysed by homoserine O-acetyltransferase/O-succinyltransferase: GBG65_14260.
O-Acetyl-L-homoserine <=> L-Homocysteine. O-Acetyl-L-homoserine + Thiosulfate + Thioredoxin + H+ <=> L-Homocysteine + Sulfite + Thioredoxin disulfide + Acetate (R02026). Catalysed by cystathionine gamma-synthase: GBG65_01050; O-acetylhomoserine (thiol)-lyase: GBG65_03040, GBG65_14130, GBG65_14265.
Mannitol <=> D-Mannitol 1-phosphate. D-Mannitol 1-phosphate + H2O <=> Mannitol + Orthophosphate (R02167, EC 3.1.3.22). Catalysed by mannitol-1-/sugar-/sorbitol-6-phosphatase: GBG65_05860.
D-Mannitol 1-phosphate <=> D-Fructose 6-phosphate. D-Mannitol 1-phosphate + NAD+ <=> D-Fructose 6-phosphate + NADH + H+ (R00758, EC 1.1.1.17). Catalysed by mannitol-1-phosphate 5-dehydrogenase: GBG65_00050, GBG65_00720.
(S)-Lactaldehyde <=> Methylglyoxal. (S)-Lactaldehyde + NAD+ <=> Methylglyoxal + NADH + H+ (R10715, EC 1.1.1.6). Catalysed by glycerol dehydrogenase: GBG65_04545.
Nicotinamide-beta-riboside <=> Nicotinamide. Nicotinamide-beta-riboside + Orthophosphate <=> Nicotinamide + alpha-D-Ribose 1-phosphate (R02294, EC 2.4.2.1). Catalysed by purine-nucleoside phosphorylase: GBG65_00600.
Nicotinamide-beta-riboside <=> Nicotinamide D-ribonucleotide. Nicotinamide D-ribonucleotide + H2O <=> Nicotinamide-beta-riboside + Orthophosphate (R02323, EC 3.1.3.5). Catalysed by 5'-nucleotidase: GBG65_02730; 5'-nucleotidase: GBG65_09730.
Nicotinamide D-ribonucleotide <=> NAD+. NAD+ + H2O <=> AMP + Nicotinamide D-ribonucleotide (R00103, EC 3.6.1.22). Catalysed by NAD+ diphosphatase: nudC.
Nicotinamide D-ribonucleotide <=> NAD+. ATP + Nicotinamide D-ribonucleotide <=> Diphosphate + NAD+ (R00137, EC 2.7.7.18). Catalysed by nicotinate-nucleotide adenylyltransferase: GBG65_12555.
Nicotinamide D-ribonucleotide <=> Nicotinate D-ribonucleotide. Nicotinamide D-ribonucleotide + H2O <=> Nicotinate D-ribonucleotide + Ammonia (R02322, EC 3.5.1.42). Catalysed by nicotinamide-nucleotide amidase: GBG65_12840.
L-Rhamnose <=> L-Rhamnulose (R02437, EC 5.3.1.14). Catalysed by L-rhamnose isomerase / sugar isomerase: rhaI (GBG65_02150).
L-Rhamnulose <=> L-Rhamnulose 1-phosphate. ATP + L-Rhamnulose <=> ADP + L-Rhamnulose 1-phosphate (R03014, EC 2.7.1.5). Catalysed by rhamnulokinase: GBG65_02160.
Deoxycytidine <=> Deoxyuridine. Deoxycytidine + H2O <=> Deoxyuridine + Ammonia (R02485, EC 3.5.4.5). Catalysed by cytidine deaminase: GBG65_00625.
Deoxyuridine <=> dUMP. ATP + Deoxyuridine <=> ADP + dUMP (R02099, EC 2.7.1.21). Catalysed by thymidine kinase: GBG65_00915.
Deoxyuridine <=> dUMP. dUMP + H2O <=> Deoxyuridine + Orthophosphate (R02102, EC 3.1.3.5). Catalysed by 5'-nucleotidase: GBG65_02730; 5'-nucleotidase: GBG65_09730.
Deoxyuridine <=> Uracil. Deoxyuridine + Orthophosphate <=> Uracil + 2-Deoxy-D-ribose 1-phosphate (R02484, EC 2.4.2.4, 2.4.2.1). Catalysed by thymidine phosphorylase: GBG65_00620; purine-nucleoside phosphorylase: GBG65_00600.
Mannitol <=> D-Mannitol 1-phosphate. Protein N(pi)-phospho-L-histidine + Mannitol <=> Protein histidine + D-Mannitol 1-phosphate (R02704, EC 2.7.1.197). Catalysed by mannitol PTS system EIIA component: GBG65_19255; mannitol PTS system EIICBA or EIICB component: GBG65_00725.
beta-D-Fructose 6-phosphate <=> alpha-D-Glucose 6-phosphate. alpha-D-Glucose 6-phosphate <=> beta-D-Fructose 6-phosphate (R02740, EC 5.3.1.9). Catalysed by glucose-6-phosphate isomerase: pgi, GBG65_15150.
2-Deoxy-D-ribose 5-phosphate <=> D-Glyceraldehyde 3-phosphate. 2-Deoxy-D-ribose 5-phosphate <=> D-Glyceraldehyde 3-phosphate + Acetaldehyde (R01066, EC 4.1.2.4). Catalysed by deoxyribose-phosphate aldolase: deoC (GBG65_15585).
2-Deoxy-D-ribose 5-phosphate <=> Deoxyribose. 2-Deoxy-D-ribose 5-phosphate + ADP <=> Deoxyribose + ATP (R02750, EC 2.7.1.15). Catalysed by ribokinase: GBG65_08670.
3-Oxoacyl-[acyl-carrier protein] <=> (3R)-3-Hydroxyacyl-[acyl-carrier protein]. (3R)-3-Hydroxyacyl-[acyl-carrier protein] + NADP+ <=> 3-Oxoacyl-[acyl-carrier protein] + NADPH + H+ (R02767, EC 1.1.1.100). Catalysed by 3-oxoacyl-[acyl-carrier protein] reductase: GBG65_04975, GBG65_10145.
UDP-N-acetylmuramoyl-L-alanine <=> UDP-N-acetylmuramoyl-L-alanyl-D-glutamate. ATP + UDP-N-acetylmuramoyl-L-alanine + D-Glutamate <=> ADP + Orthophosphate + UDP-N-acetylmuramoyl-L-alanyl-D-glutamate (R02783, EC 6.3.2.9). Catalysed by UDP-N-acetylmuramoylalanine--D-glutamate ligase: GBG65_17600.
UDP-N-acetylmuramoyl-L-alanyl-gamma-D-glutamyl-L-lysine <=> UDPMurNAc(oyl-L-Ala-D-gamma-Glu-L-Lys-D-Ala-D-Ala). ATP + UDP-N-acetylmuramoyl-L-alanyl-gamma-D-glutamyl-L-lysine + D-Alanyl-D-alanine <=> ADP + Orthophosphate + UDPMurNAc(oyl-L-Ala-D-gamma-Glu-L-Lys-D-Ala-D-Ala) (R04573, EC 6.3.2.10). Catalysed by UDP-N-acetylmuramoyl-tripeptide--D-alanyl-D-alanine ligase: GBG65_17615.
UDPMurNAc(oyl-L-Ala-D-gamma-Glu-L-Lys-D-Ala-D-Ala) <=> MurAc(oyl-L-Ala-D-gamma-Glu-L-Lys-D-Ala-D-Ala)-diphospho-undecaprenol. UDPMurNAc(oyl-L-Ala-D-gamma-Glu-L-Lys-D-Ala-D-Ala) + di-trans,poly-cis-Undecaprenyl phosphate <=> UMP + MurAc(oyl-L-Ala-D-gamma-Glu-L-Lys-D-Ala-D-Ala)-diphospho-undecaprenol (R05629, EC 2.7.8.13). Catalysed by phospho-N-acetylmuramoyl-pentapeptide-transferase: GBG65_17605.
MurAc(oyl-L-Ala-D-gamma-Glu-L-Lys-D-Ala-D-Ala)-diphospho-undecaprenol <=> Undecaprenyl-diphospho-N-acetylmuramoyl-(N-acetylglucosamine)-L-alanyl-gamma-D-glutamyl-L-lysyl-D-alanyl-D-alanine. MurAc(oyl-L-Ala-D-gamma-Glu-L-Lys-D-Ala-D-Ala)-diphospho-undecaprenol + UDP-N-acetyl-alpha-D-glucosamine <=> Undecaprenyl-diphospho-N-acetylmuramoyl-(N-acetylglucosamine)-L-alanyl-gamma-D-glutamyl-L-lysyl-D-alanyl-D-alanine + UDP (R05662, EC 2.4.1.227). Catalysed by UDP-N-acetylglucosamine--N-acetylmuramyl-(pentapeptide) pyrophosphoryl-undecaprenol N-acetylglucosamine transferase: murG.
Undecaprenyl-diphospho-N-acetylmuramoyl-(N-acetylglucosamine)-L-alanyl-gamma-D-glutamyl-L-lysyl-D-alanyl-D-alanine <=> Undecaprenyl-diphospho-N-acetylmuramoyl-(N-acetylglucosamine)-L-alanyl-D-isoglutaminyl-L-lysyl-D-alanyl-D-alanine. ATP + Undecaprenyl-diphospho-N-acetylmuramoyl-(N-acetylglucosamine)-L-alanyl-gamma-D-glutamyl-L-lysyl-D-alanyl-D-alanine + Ammonia <=> ADP + Orthophosphate + Undecaprenyl-diphospho-N-acetylmuramoyl-(N-acetylglucosamine)-L-alanyl-D-isoglutaminyl-L-lysyl-D-alanyl-D-alanine (R05030, EC 6.3.5.13). Catalysed by lipid II isoglutaminyl synthase (glutamine-hydrolysing): GBG65_16480.
XTP <=> Xanthosine 5'-phosphate. XTP + H2O <=> Xanthosine 5'-phosphate + Diphosphate (R02720, EC 3.6.1.66). Catalysed by XTP/dITP diphosphohydrolase: rdgB.
Pantetheine <=> Pantetheine 4'-phosphate. ATP + Pantetheine <=> ADP + Pantetheine 4'-phosphate (R02971, EC 2.7.1.33). Catalysed by type I pantothenate kinase: GBG65_05350.
UDP-N-acetylmuramoyl-L-alanine <=> UDP-N-acetylmuramate. ATP + UDP-N-acetylmuramate + L-Alanine <=> ADP + Orthophosphate + UDP-N-acetylmuramoyl-L-alanine (R03193, EC 6.3.2.8). Catalysed by UDP-N-acetylmuramate--alanine ligase: murC (GBG65_17585).
O-Acetyl-L-homoserine <=> L-Cystathionine. O-Acetyl-L-homoserine + L-Cysteine <=> L-Cystathionine + Acetate (R03217, EC 2.5.1.48). Catalysed by cystathionine gamma-synthase: GBG65_01050.
2-Carboxy-2,5-dihydro-5-oxofuran-2-acetate <=> 2-Oxo-2,3-dihydrofuran-5-acetate. 2-Carboxy-2,5-dihydro-5-oxofuran-2-acetate <=> 2-Oxo-2,3-dihydrofuran-5-acetate + CO2 (R03470, EC 4.1.1.44). Catalysed by 4-carboxymuconolactone decarboxylase: GBG65_06365.
Carbamate <=> Carbamoyl phosphate. ATP + Carbamate <=> ADP + Carbamoyl phosphate (R01395, EC 6.3.5.5). Catalysed by carbamoyl-phosphate synthase large subunit: carB; carbamoyl-phosphate synthase small subunit: carA.
D-Allose 6-phosphate <=> D-Allulose 6-phosphate (R09030, EC 5.3.1.6). Catalysed by ribose 5-phosphate isomerase B: GBG65_02060, GBG65_12250, GBG65_13545.
L-Selenocysteine <=> L-Alanine + Hydrogen selenide. L-Selenocysteine + Reduced acceptor <=> Hydrogen selenide + L-Alanine + Acceptor (R03599, EC 4.4.1.16). Catalysed by cysteine desulfurase / selenocysteine lyase: sufS (GBG65_01955).
Aminoacetone <=> Methylglyoxal. Aminoacetone + H2O + Oxygen <=> Methylglyoxal + Ammonia + Hydrogen peroxide (R02529, EC 1.4.3.21). Catalysed by primary-amine oxidase: GBG65_07125.
Phylloquinone <=> Phylloquinol. Phylloquinone + NADH + H+ <=> Phylloquinol + NAD+ (R03816, EC 1.6.5.2). Catalysed by NAD(P)H dehydrogenase (quinone): GBG65_05300; NAD(P)H dehydrogenase (quinone): GBG65_07065, GBG65_07210.
Glutaminyl-tRNA <=> L-Glutamyl-tRNA(Gln). Glutaminyl-tRNA + L-Glutamate + Orthophosphate + ADP <=> L-Glutamyl-tRNA(Gln) + L-Glutamine + ATP + H2O (R03905, EC 6.3.5.7). Catalysed by aspartyl-tRNA(Asn)/glutamyl-tRNA(Gln) amidotransferase subunit A: gatA (GBG65_11840); aspartyl-tRNA(Asn)/glutamyl-tRNA(Gln) amidotransferase subunit B: gatB (GBG65_11845); aspartyl-tRNA(Asn)/glutamyl-tRNA(Gln) amidotransferase subunit C: gatC (GBG65_11835).
Globoside <=> alpha-D-Galactosyl-(1->4)-beta-D-galactosyl-(1->4)-beta-D-glucosyl-(1<->1)-ceramide. alpha-D-Galactosyl-(1->4)-beta-D-galactosyl-(1->4)-beta-D-glucosyl-(1<->1)-ceramide + N-Acetyl-D-galactosamine <=> Globoside + H2O (R04184, EC 3.2.1.52). Catalysed by hexosaminidase: GBG65_03845, GBG65_09550.
alpha-D-Galactosyl-(1->4)-beta-D-galactosyl-(1->4)-beta-D-glucosyl-(1<->1)-ceramide <=> Lactosylceramide. alpha-D-Galactosyl-(1->4)-beta-D-galactosyl-(1->4)-beta-D-glucosyl-(1<->1)-ceramide + H2O <=> D-Galactose + Lactosylceramide (R03618, EC 3.2.1.22). Catalysed by alpha-galactosidase: GBG65_01970, GBG65_18235.
2-Methylbut-2-enoyl-CoA <=> (S)-2-Methylbutanoyl-CoA. (S)-2-Methylbutanoyl-CoA + Acceptor <=> 2-Methylbut-2-enoyl-CoA + Reduced acceptor (R03172, EC 1.3.8.7). Catalysed by acyl-CoA dehydrogenase: GBG65_17110.
O-1-Alk-1-enyl-2-acyl-sn-glycero-3-phosphoethanolamine <=> 1-Alkenyl-2-acylglycerol. O-1-Alk-1-enyl-2-acyl-sn-glycero-3-phosphoethanolamine + H2O <=> 1-Alkenyl-2-acylglycerol + Ethanolamine phosphate (R07381, EC 3.1.4.3). Catalysed by phospholipase C: GBG65_09715.
N-Acetyl-D-galactosaminyl-(N-acetylneuraminyl)-D-galactosyl-D-glucosylceramide <=> GM3. N-Acetyl-D-galactosaminyl-(N-acetylneuraminyl)-D-galactosyl-D-glucosylceramide + H2O <=> GM3 + N-Acetyl-D-galactosamine (R04586, EC 3.2.1.52). Catalysed by hexosaminidase: GBG65_03845, GBG65_09550.
Phenylpropanoate <=> cis-3-(Carboxy-ethyl)-3,5-cyclo-hexadiene-1,2-diol. Phenylpropanoate + Oxygen + NADH + H+ <=> cis-3-(Carboxy-ethyl)-3,5-cyclo-hexadiene-1,2-diol + NAD+ (R06782, EC 1.14.12.19). Catalysed by 3-phenylpropionate/trans-cinnamate dioxygenase ferredoxin component: GBG65_15185.
L-Selenocysteine <=> L-Selenocystathionine. O-Phosphorylhomoserine + L-Selenocysteine <=> L-Selenocystathionine + Orthophosphate (R04944, EC 2.5.1.48). Catalysed by cystathionine gamma-synthase: GBG65_01050.
L-Selenocystathionine <=> Selenohomocysteine. L-Selenocystathionine + H2O <=> Selenohomocysteine + Ammonia + Pyruvate (R04941, EC 4.4.1.13). Catalysed by cysteine-S-conjugate beta-lyase: GBG65_04845, GBG65_11370.
Selenohomocysteine <=> L-Selenomethionine. Selenohomocysteine + 5-Methyltetrahydropteroyltri-L-glutamate <=> L-Selenomethionine + Tetrahydropteroyltri-L-glutamate (R09365, EC 2.1.1.14). Catalysed by 5-methyltetrahydropteroyltriglutamate--homocysteine methyltransferase: GBG65_03865, GBG65_16720.
L-Selenomethionine <=> Selenomethionyl-tRNA(Met). ATP + L-Selenomethionine + tRNA(Met) <=> AMP + Diphosphate + Selenomethionyl-tRNA(Met) (R04773, EC 6.1.1.10). Catalysed by methionyl-tRNA synthetase: GBG65_03080.
L-Selenocysteine <=> L-Selenocystathionine. O-Succinyl-L-homoserine + L-Selenocysteine <=> L-Selenocystathionine + Succinate (R04946, EC 2.5.1.48). Catalysed by cystathionine gamma-synthase: GBG65_01050.
GA2 <=> Lactosylceramide. GA2 + H2O <=> Lactosylceramide + N-Acetyl-D-galactosamine (R03492, EC 3.2.1.52). Catalysed by hexosaminidase: GBG65_03845, GBG65_09550.
trans-3-Chloroallyl aldehyde <=> trans-3-Chloro-2-propene-1-ol. trans-3-Chloro-2-propene-1-ol + NAD+ <=> trans-3-Chloroallyl aldehyde + NADH + H+ (R05233, EC 1.1.1.1). Catalysed by alcohol dehydrogenase, propanol-preferring: GBG65_08445, GBG65_15480.
cis-3-Chloroallyl aldehyde <=> cis-3-Chloro-2-propene-1-ol. cis-3-Chloro-2-propene-1-ol + NAD+ <=> cis-3-Chloroallyl aldehyde + NADH + H+ (R05234, EC 1.1.1.1). Catalysed by alcohol dehydrogenase, propanol-preferring: GBG65_08445, GBG65_15480.
4-Chlorocatechol <=> 5-Chloro-2-hydroxymuconic semialdehyde. 4-Chlorocatechol + Oxygen <=> 5-Chloro-2-hydroxymuconic semialdehyde (R05406, EC 1.13.11.2). Catalysed by catechol 2,3-dioxygenase: GBG65_10140.
L-Allothreonine <=> Glycine. L-Allothreonine <=> Glycine + Acetaldehyde (R06171, EC 4.1.2.48). Catalysed by threonine aldolase: GBG65_03755.
(R)-Lipoate <=> Lipoyl-AMP. ATP + (R)-Lipoate <=> Diphosphate + Lipoyl-AMP (R07770, EC 6.3.1.20). Catalysed by lipoate---protein ligase: GBG65_10445.
1D-chiro-Inositol <=> 1-Keto-D-chiro-inositol. 1D-chiro-Inositol + NAD+ <=> 1-Keto-D-chiro-inositol + NADH + H+ (R09951, EC 1.1.1.369). Catalysed by myo-inositol 2-dehydrogenase / D-chiro-inositol 1-dehydrogenase: GBG65_11280.
Linamarin <=> Acetone cyanohydrin. Linamarin + H2O <=> Acetone cyanohydrin + beta-D-Glucose (R10040, EC 3.2.1.21). Catalysed by beta-glucosidase: GBG65_03975; beta-glucosidase: GBG65_09295.
Propane-1,2-diol <=> Hydroxyacetone. Propane-1,2-diol + NAD+ <=> Hydroxyacetone + NADH + H+ (R10717, EC 1.1.1.6). Catalysed by glycerol dehydrogenase: GBG65_04545.
(S)-2-Aminobutanoate <=> 2-Oxobutanoate. (S)-2-Aminobutanoate + 2-Oxoglutarate <=> 2-Oxobutanoate + L-Glutamate (R10991, EC 2.6.1.42). Catalysed by branched-chain amino acid aminotransferase: GBG65_00025.
(R)-Lipoate <=> Enzyme N6-(lipoyl)lysine. ATP + (R)-Lipoate + [Lipoyl-carrier protein]-L-lysine <=> Protein N6-(lipoyl)lysine + AMP + Diphosphate (R11143, EC 6.3.1.20). Catalysed by lipoate---protein ligase: GBG65_10445.
(R)-Lipoate <=> Lipoylprotein. ATP + (R)-Lipoate + Glycine cleavage system H <=> Lipoylprotein + AMP + Diphosphate (R12433, EC 6.3.1.20). Catalysed by lipoate---protein ligase: GBG65_10445.
Dihydrolipoate <=> Dihydrolipoyl-AMP. ATP + Dihydrolipoate <=> Dihydrolipoyl-AMP + Diphosphate (R12434). Catalysed by lipoate---protein ligase: GBG65_10445.
Daidzin <=> Daidzein. Daidzin + H2O <=> Daidzein + beta-D-Glucose (R13051, EC 3.2.1.21). Catalysed by beta-glucosidase: GBG65_03975; beta-glucosidase: GBG65_09295.
Acyl-[acyl-carrier protein] + Malonyl-[acyl-carrier protein] <=> 3-Oxoacyl-[acyl-carrier protein] + CO2 + Acyl-carrier protein (R02768, EC 2.3.1.179). Catalysed by 3-oxoacyl-[acyl-carrier-protein] synthase II: GBG65_15500, GBG65_17160.

Other genes on the map:
atpB (GBG65_14540): F0F1 ATP synthase subunit A [K02108]
GBG65_14550: F0F1 ATP synthase subunit B [K02109]
atpE (GBG65_14545): ATP synthase F0 subunit C [K02110]
GBG65_14560: F0F1 ATP synthase subunit alpha [K02111; EC 7.1.2.2, 7.2.2.1]
atpD (GBG65_14570): F0F1 ATP synthase subunit beta [K02112; EC 7.1.2.2, 7.2.2.1]
GBG65_14555: F0F1 ATP synthase subunit delta [K02113]
GBG65_20470: F0F1 ATP synthase subunit epsilon [K02114]
GBG65_14565: F0F1 ATP synthase subunit gamma [K02115]
ctaD (GBG65_17490): cytochrome c oxidase subunit I [K02274; EC 7.1.1.9]
coxB (GBG65_17495): cytochrome c oxidase subunit II [K02275; EC 7.1.1.9]
GBG65_15540: heme-copper oxidase subunit III [K02276; EC 7.1.1.9]
nagB (GBG65_04850): glucosamine-6-phosphate deaminase [K02564; EC 3.5.99.6]
GBG65_17625: penicillin-binding protein 2 [K03587; EC 3.4.16.4]
GBG65_03195: NAD(P)/FAD-dependent oxidoreductase [K03885; EC 1.6.5.9]
GBG65_11045: FAD-dependent oxidoreductase [K03885; EC 1.6.5.9]
GBG65_15350: FAD-dependent oxidoreductase [K03885; EC 1.6.5.9]
GBG65_15545: cytochrome c [K03889; EC 7.1.1.8]
GBG65_15550: Rieske 2Fe-2S domain-containing protein [K03890; EC 7.1.1.8]
GBG65_15555: ubiquinol-cytochrome c reductase cytochrome b subunit [K03891; EC 7.1.1.8]
GBG65_06860: penicillin-binding protein 2 [K05364]
GBG65_15320: D-alanyl-D-alanine carboxypeptidase [K07258; EC 3.4.16.4]
dacB (GBG65_00800): D-alanyl-D-alanine carboxypeptidase/D-alanyl-D-alanine-endopeptidase [K07259; EC 3.4.16.4, 3.4.21.-]
GBG65_19450: hypothetical protein [K14340; EC 2.4.1.-]
GBG65_20755: cytochrome c oxidase subunit 4 [K27109; EC 7.1.1.9]
GBG65_02165: alpha-hydroxy-acid oxidizing protein [K29125; EC 1.1.5.15]

Modules complete in this genome:
Valine/isoleucine biosynthesis, pyruvate => valine / 2-oxobutanoate => isoleucine (M00019)
Serine biosynthesis, glycerate-3P => serine (M00020)
Cysteine biosynthesis, serine => cysteine (M00021)
Shikimate pathway, phosphoenolpyruvate + erythrose-4P => chorismate (M00022)
C10-C20 isoprenoid biosynthesis, bacteria (M00364)
C10-C20 isoprenoid biosynthesis, archaea (M00365)
Histidine biosynthesis, PRPP => histidine (M00026)
Ornithine biosynthesis, glutamate => ornithine (M00028)
De novo purine biosynthesis, PRPP + glutamine => IMP (M00048)
Adenine ribonucleotide biosynthesis, IMP => ADP,ATP (M00049)
Guanine ribonucleotide biosynthesis, IMP => GDP,GTP (M00050)
Pyrimidine ribonucleotide biosynthesis, UMP => UDP/UTP,CDP/CTP (M00052)
Deoxyribonucleotide biosynthesis, ADP/GDP/CDP/UDP => dATP/dGTP/dCTP/dUTP (M00053)
beta-Oxidation, acyl-CoA synthesis (M00086)
Formaldehyde assimilation, ribulose monophosphate pathway (M00345)
Succinate dehydrogenase, prokaryotes (M00149)
Citrate cycle, first carbon oxidation, oxaloacetate => 2-oxoglutarate (M00010)
Citrate cycle, second carbon oxidation, 2-oxoglutarate => oxaloacetate (M00011)
Glycolysis, core module involving three-carbon compounds (M00002)
Gluconeogenesis, oxaloacetate => fructose-6P (M00003)
Pentose phosphate pathway (Pentose phosphate cycle) (M00004)
PRPP biosynthesis, ribose-5P => PRPP (M00005)
Pentose phosphate pathway, oxidative phase, glucose-6P => ribulose-5P (M00006)
Glycolysis (Embden-Meyerhof pathway), glucose => pyruvate (M00001)
NAD biosynthesis, aspartate => quinolinate => NAD (M00115)
Pentose phosphate pathway, non-oxidative phase, fructose-6P => ribose-5P (M00007)
Citrate cycle (TCA cycle, Krebs cycle) (M00009)
Proline biosynthesis, glutamate => proline (M00015)
Lysine biosynthesis, succinyl-DAP pathway, aspartate => lysine (M00016)
Methionine biosynthesis, aspartate => homoserine => methionine (M00017)
Threonine biosynthesis, aspartate => homoserine => threonine (M00018)
Coenzyme A biosynthesis, pantothenate => CoA (M00120)
C5 isoprenoid biosynthesis, non-mevalonate pathway (M00096)
Cytochrome bc1 complex respiratory unit (M00151)
Cytochrome c oxidase, prokaryotes (M00155)
UDP-Glc biosynthesis, Glc => UDP-Glc (M00549)
Glycine cleavage system (M00621)
Galactose degradation, Leloir pathway, galactose => alpha-D-glucose-1P (M00632)
UDP-Gal biosynthesis, Gal => UDP-Gal (M00554)
Isoleucine biosynthesis, threonine => 2-oxobutanoate => isoleucine (M00570)
F-type ATPase, prokaryotes and chloroplasts (M00157)
Phosphate acetyltransferase-acetate kinase pathway, acetyl-CoA => acetate (M00579)
Leucine biosynthesis, 2-oxoisovalerate => 2-oxoisocaproate (M00432)
Pyruvate oxidation, pyruvate => acetyl-CoA (M00307)
Arginine biosynthesis, ornithine => arginine (M00844)
dTDP-L-Rha biosynthesis, Glc-1P => dTDP-L-Rha (M00793)
Lipoic acid biosynthesis, plants and bacteria, octanoyl-ACP => dihydrolipoyl-E2/H (M00881)
Pyrimidine deoxyribonucleotide biosynthesis, UDP => dTTP (M00938)
Proline degradation, proline => glutamate (M00970)
UDP-GlcNAc biosynthesis, prokaryotes, Fru-6P => UDP-GlcNAc (M00909)
Pyridoxal phosphate biosynthesis, R5P + glyceraldehyde-3P + glutamine => pyridoxal-P (M00916)
UDP-MurNAc biosynthesis, Fru-6P => UDP-MurNAc (M00995)
GDP-L-Fuc biosynthesis, GDP-Man => GDP-L-Fuc (M01016)
Ornithine-ammonia cycle (M00978)
GDP-Man biosynthesis, Fru-6P => GDP-Man (M01000)

Related pathways:
Glycolysis / Gluconeogenesis; Citrate cycle (TCA cycle); Pentose phosphate pathway; Pentose and glucuronate interconversions; Fructose and mannose metabolism; Galactose metabolism; Ascorbate and aldarate metabolism; Fatty acid biosynthesis; Fatty acid degradation; Mycolic acid biosynthesis; Ubiquinone and other terpenoid-quinone biosynthesis; Oxidative phosphorylation; Arginine biosynthesis; Purine metabolism; Pyrimidine metabolism; Alanine, aspartate and glutamate metabolism; Glycine, serine and threonine metabolism; Monobactam biosynthesis; Cysteine and methionine metabolism; Valine, leucine and isoleucine degradation; Valine, leucine and isoleucine biosynthesis; Lysine biosynthesis; Penicillin and cephalosporin biosynthesis; Arginine and proline metabolism; Histidine metabolism; Tyrosine metabolism; Phenylalanine metabolism; Benzoate degradation; Tryptophan metabolism; Phenylalanine, tyrosine and tryptophan biosynthesis; Novobiocin biosynthesis; Phenazine biosynthesis; Selenocompound metabolism; D-Amino acid metabolism; Glutathione metabolism; Starch and sucrose metabolism; Other glycan degradation; Other types of O-glycan biosynthesis; Mannose type O-glycan biosynthesis; Amino sugar and nucleotide sugar metabolism; Streptomycin biosynthesis; Polyketide sugar unit biosynthesis; Lipopolysaccharide biosynthesis; O-Antigen nucleotide sugar biosynthesis; O-Antigen repeat unit biosynthesis; Exopolysaccharide biosynthesis; Peptidoglycan biosynthesis; Teichoic acid biosynthesis; Glycerolipid metabolism; Inositol phosphate metabolism; Glycerophospholipid metabolism; alpha-Linolenic acid metabolism; Sphingolipid metabolism; Pyruvate metabolism; Chloroalkane and chloroalkene degradation; Naphthalene degradation; Aminobenzoate degradation; Glyoxylate and dicarboxylate metabolism; Propanoate metabolism; Styrene degradation; Butanoate metabolism; C5-Branched dibasic acid metabolism; One carbon pool by folate; Methane metabolism; Carbon fixation by Calvin cycle; Other carbon fixation pathways; Thiamine metabolism; Riboflavin metabolism; Vitamin B6 metabolism; Nicotinate and nicotinamide metabolism; Pantothenate and CoA biosynthesis; Biotin metabolism; Lipoic acid metabolism; Folate biosynthesis; Porphyrin metabolism; Terpenoid backbone biosynthesis; Carotenoid biosynthesis; Pinene, camphor and geraniol degradation; Nitrogen metabolism; Sulfur metabolism; Caprolactam degradation; Biosynthesis of unsaturated fatty acids; Biosynthesis of enediyne antibiotics
